Citrate cycle (TCA cycle) in Syntrophothermus lipocalidus (strain DSM 12680 / TGB-C1)
Subsystem of Path2Models BMID000000141397, a genome-scale metabolic model of Syntrophothermus lipocalidus (strain DSM 12680 / TGB-C1). It holds 18 reactions and 24 genes.
The model assigns no subsystems; reactions are grouped by the KEGG pathway of their KEGG reaction, so a group may be only a fragment of its pathway. Arrows are two-way because the pipeline did not curate directions.

- H(+) + oxalatosuccinate(3-) <-> CO(2) + 2-oxoglutarate in the intracellular. oxalosuccinate carboxy-lyase (2-oxoglutarate-forming) (EC 1.1.1.41, 1.1.1.42, 4.1.1.-), encoded by Slip_0511 or MetaCyc_GHUR_524_MONOMER. KEGG R00268.
- 2 H(+) + CO(2) + 2 reduced ferredoxin + succinyl-CoA(5-) <-> CoA + 2 oxidized ferredoxin + 2-oxoglutarate in the intracellular. 2-oxoglutarate:ferredoxin oxidoreductase (decarboxylating) (EC 1.2.7.3), encoded by Slip_0040 or Slip_0041 or Slip_0042 or Slip_0043 or Slip_1763 or Slip_1770 or Slip_1771 or Slip_1772 or Slip_1773 or Slip_2184. KEGG R01197.
- NAD(+) + isocitrate(3-) <-> NADH(2-) + CO(2) + 2-oxoglutarate in the intracellular. Isocitrate:NAD+ oxidoreductase (decarboxylating) (EC 1.1.1.286, 1.1.1.41), encoded by Slip_0511. KEGG R00709.
- 2 H(+) + 2-oxoglutarate + Thiamine diphosphate <-> CO(2) + 3-Carboxy-1-hydroxypropyl-ThPP in the intracellular. R00621 (EC 1.2.4.2), encoded by Slip_0040 or Slip_0041 or Slip_0042 or Slip_0043 or Slip_1763 or Slip_1770 or Slip_1771 or Slip_1772 or Slip_1773 or Slip_2184. KEGG R00621.
- [Dihydrolipoyllysine-residue succinyltransferase] S-succinyldihydrolipoyllysine + Thiamine diphosphate <-> 3-Carboxy-1-hydroxypropyl-ThPP + Enzyme N6-(lipoyl)lysine in the intracellular. R03316 (EC 1.2.4.2), encoded by Slip_0040 or Slip_0041 or Slip_0042 or Slip_0043 or Slip_1763 or Slip_1770 or Slip_1771 or Slip_1772 or Slip_1773 or Slip_2184. KEGG R03316.
- H(+) + NADH(2-) + Enzyme N6-(lipoyl)lysine <-> dihydrolipoylprotein + NAD(+) in the intracellular. enzyme N6-(dihydrolipoyl)lysine:NAD+ oxidoreductase (EC 1.8.1.4), encoded by Slip_2184 or Slip_0040 or Slip_0041 or Slip_0042 or Slip_0043 or Slip_1763 or Slip_1770 or Slip_1771 or Slip_1772 or Slip_1773. KEGG R07618.
- dihydrolipoylprotein + succinyl-CoA(5-) <-> CoA + [Dihydrolipoyllysine-residue succinyltransferase] S-succinyldihydrolipoyllysine in the intracellular. succinyl-CoA:enzyme N6-(dihydrolipoyl)lysine S-succinyltransferase (EC 2.3.1.61), encoded by Slip_0040 or Slip_0041 or Slip_0042 or Slip_0043 or Slip_1763 or Slip_1770 or Slip_1771 or Slip_1772 or Slip_1773 or Slip_2184. KEGG R02570.
- dihydrolipoylprotein + acetyl-CoA(4-) <-> CoA + [Dihydrolipoyllysine-residue acetyltransferase] S-acetyldihydrolipoyllysine in the intracellular. acetyl-CoA:enzyme N6-(dihydrolipoyl)lysine S-acetyltransferase (EC 2.3.1.12), encoded by Slip_2184. KEGG R02569.
- H(+) + [Dihydrolipoyllysine-residue acetyltransferase] S-acetyldihydrolipoyllysine + Thiamine diphosphate <-> 2-Hydroxyethyl-ThPP + Enzyme N6-(lipoyl)lysine in the intracellular. R03270 (EC 1.2.4.1), encoded by Slip_2184. KEGG R03270.
- H(+) + H(+) + pyruvate + Thiamine diphosphate <-> CO(2) + 2-Hydroxyethyl-ThPP in the intracellular. pyruvate:thiamin diphosphate acetaldehydetransferase (decarboxylating) (EC 1.2.4.1, 2.2.1.6, 4.1.1.1), encoded by Slip_2161 or Slip_2162 or Slip_2184. KEGG R00014.
- H(+) + CO(2) + reduced ferredoxin + acetyl-CoA(4-) <-> CoA + oxidized ferredoxin + pyruvate in the intracellular. pyruvate:ferredoxin 2-oxidoreductase (CoA-acetylating) (EC 1.2.7.-, 1.2.7.1), encoded by Slip_2184 or MetaCyc_GHUR_49_MONOMER or MetaCyc_GHUR_1403_MONOMER or MetaCyc_GHUR_1803_MONOMER or MetaCyc_GHUR_1810_MONOMER. KEGG R01196.
- pyruvate + ATP + bicarbonate <-> H(+) + oxaloacetate + ADP + phosphate in the intracellular. Pyruvate:carbon-dioxide ligase (ADP-forming) (EC 6.4.1.1), encoded by Slip_0422 or MetaCyc_GHUR_435_MONOMER. KEGG R00344.
- H2O + acetyl-CoA(4-) + oxaloacetate <-> H(+) + CoA + citrate in the intracellular. acetyl-CoA:oxaloacetate C-acetyltransferase (thioester-hydrolysing) (EC 2.3.3.1, 2.3.3.3, 4.1.3.7), no gene assigned. KEGG R00351.
- H2O + cis-aconitate(3-) <-> citrate in the intracellular. citrate hydro-lyase (cis-aconitate-forming) (EC 4.2.1.3, 4.2.1.4), no gene assigned. KEGG R01325.
- H(+) + NADH(2-) + oxaloacetate <-> NAD(+) + (S)-malate in the intracellular. (S)-malate:NAD+ oxidoreductase (EC 1.1.1.299, 1.1.1.37, 1.1.1.38), no gene assigned. KEGG R00342.
- H2O + fumarate(2-) <-> (S)-malate in the intracellular. (S)-malate hydro-lyase (fumarate-forming) (EC 4.2.1.2), encoded by Slip_2051 or Slip_2052 or MetaCyc_GHUR_2099_MONOMER. KEGG R01082.
- H(+) + oxalatosuccinate(3-) + NADPH <-> NADP(+) + isocitrate(3-) in the intracellular. Isocitrate:NADP+ oxidoreductase (EC 1.1.1.42), encoded by Slip_0511. KEGG R01899.
- succinate(2-) + Ubiquinone <-> Ubiquinol + fumarate(2-) in the intracellular. Succinate:ubiquinone oxidoreductase (EC 1.3.5.1), encoded by Slip_0223. KEGG R02164.

Genes: Slip_2184, Slip_0040, Slip_0041, Slip_0042, Slip_0043, Slip_1763, Slip_1770, Slip_1771, Slip_1772, Slip_1773, Slip_0511, MetaCyc_GHUR_524_MONOMER, Slip_2051, Slip_2052, MetaCyc_GHUR_2099_MONOMER, Slip_2161, Slip_2162, MetaCyc_GHUR_49_MONOMER, MetaCyc_GHUR_1403_MONOMER, MetaCyc_GHUR_1803_MONOMER, MetaCyc_GHUR_1810_MONOMER, Slip_0422, MetaCyc_GHUR_435_MONOMER, Slip_0223